A KEGG organism pathway
Organism: Ketogulonicigenium vulgare WSH-001 (Prokaryotes > Bacteria > Alphaproteobacteria > Ketogulonicigenium)
The steps and any description are KEGG's general ones. This genome's genes are matched to them by orthology.

[Reaction sequence 1 (genes listed for only part of it)]
(1) Chorismate <=> 4-Hydroxybenzoate. Reaction R01302. No gene is listed for this step.
(2) 4-Hydroxybenzoate + all-trans-Polyprenyl diphosphate => 4-Hydroxy-3-polyprenylbenzoate. all-trans-Polyprenyl diphosphate + 4-Hydroxybenzoate <=> 4-Hydroxy-3-polyprenylbenzoate + Diphosphate (R05000, EC 2.5.1.39). Catalysed by 4-hydroxybenzoate polyprenyltransferase: ubiA (KVU_0135).
(3) 4-Hydroxy-3-polyprenylbenzoate => 2-Polyprenylphenol. Reaction R04985. No gene is listed for this step.
(4) 2-Polyprenylphenol => 2-Polyprenyl-6-hydroxyphenol. Reaction R08768. No gene is listed for this step.
(5) 2-Polyprenyl-6-hydroxyphenol => 2-Polyprenyl-6-methoxyphenol. 2-Polyprenyl-6-hydroxyphenol + S-Adenosyl-L-methionine <=> 2-Polyprenyl-6-methoxyphenol + S-Adenosyl-L-homocysteine (R08769, EC 2.1.1.222). Catalysed by 2-polyprenyl-6-hydroxyphenyl methylase / 3-demethylubiquinone-9 3-methyltransferase: ubiG (KVU_2221).
(6) 2-Polyprenyl-6-methoxyphenol => 2-Methoxy-6-all-trans-polyprenyl-1,4-benzoquinol. 2-Polyprenyl-6-methoxyphenol + Oxygen <=> 2-Methoxy-6-all-trans-polyprenyl-1,4-benzoquinol + H2O (R12658, EC 1.14.13.-). Catalysed by 2-octaprenyl-6-methoxyphenol hydroxylase: KVU_0511, ubiH (KVU_2276).
(7) 2-Methoxy-6-all-trans-polyprenyl-1,4-benzoquinol => 5-Methoxy-2-methyl-3-(all-trans-polyprenyl)benzene-1,4-diol. S-Adenosyl-L-methionine + 2-Methoxy-6-all-trans-polyprenyl-1,4-benzoquinol <=> S-Adenosyl-L-homocysteine + 5-Methoxy-2-methyl-3-(all-trans-polyprenyl)benzene-1,4-diol (R09737, EC 2.1.1.201). Catalysed by demethylmenaquinone methyltransferase / 2-methoxy-6-polyprenyl-1,4-benzoquinol methylase: ubiE (KVU_1919).
(8) 5-Methoxy-2-methyl-3-(all-trans-polyprenyl)benzene-1,4-diol => 3-Demethylubiquinol. Reaction R12067. No gene is listed for this step.
(9) 3-Demethylubiquinol => Ubiquinol. S-Adenosyl-L-methionine + 3-Demethylubiquinol <=> S-Adenosyl-L-homocysteine + Ubiquinol (R12657, EC 2.1.1.64). Catalysed by 2-polyprenyl-6-hydroxyphenyl methylase / 3-demethylubiquinone-9 3-methyltransferase: ubiG.

[Further reactions]
Demethylmenaquinol => Menaquinol. Demethylmenaquinol + S-Adenosyl-L-methionine <=> Menaquinol + S-Adenosyl-L-homocysteine (R09736, EC 2.1.1.163). Catalysed by demethylmenaquinone methyltransferase / 2-methoxy-6-polyprenyl-1,4-benzoquinol methylase: ubiE.
Phylloquinone => Phylloquinol. Phylloquinone + NADH + H+ <=> Phylloquinol + NAD+ (R03816, EC 1.6.5.2). Catalysed by NAD(P)H dehydrogenase (quinone): KVU_2351.
Menaquinone => Menaquinol. Menaquinone + H+ + NADH <=> Menaquinol + NAD+ (R02964, EC 1.6.5.2). Catalysed by NAD(P)H dehydrogenase (quinone): KVU_2351.
2-Polyprenyl-6-methoxyphenol + Oxygen <=> 2-Polyprenyl-6-methoxy-1,4-benzoquinone + H2O (R08773, EC 1.14.13.-). Catalysed by 2-octaprenyl-6-methoxyphenol hydroxylase: KVU_0511, ubiH.
2-Polyprenyl-6-methoxy-1,4-benzoquinone + S-Adenosyl-L-methionine <=> 2-Polyprenyl-3-methyl-6-methoxy-1,4-benzoquinone + S-Adenosyl-L-homocysteine (R08774). Catalysed by demethylmenaquinone methyltransferase / 2-methoxy-6-polyprenyl-1,4-benzoquinol methylase: ubiE.

[Compounds on the reference map, across all species]
L-Tyrosine; 4-Hydroxybenzoate; p-Coumaroyl-CoA; Chorismate; Geranyl diphosphate; Geranylgeranyl diphosphate; Ubiquinone; trans-Cinnamate; Homogentisate; 4-Coumarate; Menaquinone; Isochorismate; 3-(4-Hydroxyphenyl)pyruvate; all-trans-Hexaprenyl diphosphate; Ubiquinone-9; Phylloquinone; alpha-Tocopherol; gamma-Tocopherol; 2-Succinylbenzoate; 4-Hydroxybenzoyl-CoA; 2-Succinylbenzoyl-CoA; Phylloquinol; 1,4-Dihydroxy-2-naphthoate; 3-(4-Hydroxyphenyl)lactate; 3-Nonaprenyl-4-hydroxybenzoate; 4-(beta-D-Glucosyloxy)benzoate; all-trans-Nonaprenyl diphosphate; all-trans-Octaprenyl diphosphate; 3-Hexaprenyl-4,5-dihydroxybenzoate; 3-Hexaprenyl-4-hydroxy-5-methoxybenzoate; Phytyl diphosphate; 2-Hexaprenyl-6-methoxyphenol; 2-Hexaprenyl-6-methoxy-1,4-benzoquinone; 2-Hexaprenyl-3-methyl-6-methoxy-1,4-benzoquinone; 2-Hexaprenyl-3-methyl-5-hydroxy-6-methoxy-1,4-benzoquinone; 2-Polyprenylphenol; 3-Octaprenyl-4-hydroxybenzoate; 2-Octaprenylphenol; 2-Octaprenyl-6-hydroxyphenol; 2-Octaprenyl-6-methoxyphenol; 2-Octaprenyl-6-methoxy-1,4-benzoquinone; 2-Octaprenyl-3-methyl-6-methoxy-1,4-benzoquinone; 2-Octaprenyl-3-methyl-5-hydroxy-6-methoxy-1,4-benzoquinone; (1R,6R)-6-Hydroxy-2-succinylcyclohexa-2,4-diene-1-carboxylate; 2-Demethylmenaquinone; Menaquinol; all-trans-Polyprenyl diphosphate; 4-Hydroxy-3-polyprenylbenzoate; Vitamin K1 epoxide; Spirodilactone; Geranylhydroquinone; 2-Phytyl-1,4-naphthoquinone; 3-Hexaprenyl-4-hydroxybenzoate; delta-Tocopherol; beta-Tocopherol; alpha-Tocotrienol; beta-Tocotrienol; gamma-Tocotrienol; delta-Tocotrienol; 1,4-Dihydroxy-2-naphthoyl-CoA; 2-Methyl-6-phytylquinol; 2,3-Dimethyl-5-phytylquinol; 2-Succinyl-5-enolpyruvyl-6-hydroxy-3-cyclohexene-1-carboxylate; Plastoquinol-9; Futalosine; Dehypoxanthine futalosine; Cyclic dehypoxanthine futalosine; 1,4-Dihydroxy-6-naphthoate; Shikonin; all-trans-Decaprenyl diphosphate; 2-Polyprenyl-6-hydroxyphenol; 2-Polyprenyl-6-methoxyphenol; 3,4-Dihydroxy-5-polyprenylbenzoate; 3-Methoxy-4-hydroxy-5-polyprenylbenzoate; 2-Polyprenyl-6-methoxy-1,4-benzoquinone; 2-Polyprenyl-3-methyl-6-methoxy-1,4-benzoquinone; 2-Polyprenyl-3-methyl-5-hydroxy-6-methoxy-1,4-benzoquinone; Ubiquinone-6; Ubiquinone-8; 2-Methyl-6-solanyl-1,4-benzoquinol; Geranyl-hydroxybenzoate; 3''-Hydroxy-geranylhydroquinone; Deoxyshikonin; Dihydroechinofuran; Dihydroshikonofuran; 2,3-Epoxymenaquinone; 6-Geranylgeranyl-2-methylbenzene-1,4-diol; 6-Geranylgeranyl-2,3-dimethylbenzene-1,4-diol; 3-[(1-Carboxyvinyl)oxy]benzoate; 6-Amino-6-deoxyfutalosine

Name of this pathway: Ubiquinone and other terpenoid-quinone biosynthesis - Ketogulonicigenium vulgare WSH-001
KEGG pathway kvl00130
Class: Metabolism > Metabolism of cofactors and vitamins

Ubiquinone (UQ), also called coenzyme Q, and plastoquinone (PQ) are electron carriers in oxidative phosphorylation and photosynthesis, respectively. The quinoid nucleus of ubiquinone is derived from the shikimate pathway; 4-hydroxybenzoate is directly formed from chorismate in bacteria, while it can be formed from either chorismate or tyrosine in yeast. The following biosynthesis of terpenoid moiety involves reactions of prenylation, decarboxylation, and three hydroxylations alternating with three methylations. The order of these reactions are somewhat different between bacteria and yeast. Phylloquinone (vitamin K1), menaquinone (vitamin K2), and tocopherol (vitamin E) are fat-soluble vitamins. Phylloquinone is a compound present in all photosynthetic plants serving as a cofactor for photosystem I-mediated electron transport. Menaquinone is an obligatory component of the electron-transfer pathway in bacteria.
